bin52_SPAdes_re-assembly_contigs.fa_assembly.RAST.mdl (vicru93/Community-scale-metabolic-modelling-in-AD): Pentose phosphate pathway
Organism: an organism or community that the file does not name
8 reactions and 16 genes.
The model file names no subsystems; reactions are grouped by the subsystem or pathway that their identifiers have in BiGG, VMH, KEGG or MetaCyc, so a group may be only a fragment of its pathway.

reaction | equation | compartment | EC | gene rule | PMID
rxn00772_c0: ATP:D-ribose 5-phosphotransferase | ATP + D-Ribose => ADP + H+ + ribose-5-phosphate | cytosol | 2.7.1.15 | bin52_SPAdes_re-assembly_contigs.fa_assembly.RAST.CDS.1443 and bin52_SPAdes_re-assembly_contigs.fa_assembly.RAST.CDS.1443_mRNA | -
rxn00777_c0: D-ribose-5-phosphate aldose-ketose-isomerase | ribose-5-phosphate <=> D-Ribulose5-phosphate | cytosol | 5.3.1.6 | bin52_SPAdes_re-assembly_contigs.fa_assembly.RAST.CDS.1491 and bin52_SPAdes_re-assembly_contigs.fa_assembly.RAST.CDS.1491_mRNA | -
rxn01116_c0: D-Ribulose-5-phosphate 3-epimerase | D-Ribulose5-phosphate <=> D-Xylulose5-phosphate | cytosol | 5.1.3.1 | bin52_SPAdes_re-assembly_contigs.fa_assembly.RAST.CDS.790 and bin52_SPAdes_re-assembly_contigs.fa_assembly.RAST.CDS.790_mRNA | -
rxn01200_c0: Sedoheptulose-7-phosphate:D-glyceraldehyde-3-phosphate glycolaldehyde transferase | Glyceraldehyde3-phosphate + Sedoheptulose7-phosphate <=> ribose-5-phosphate + D-Xylulose5-phosphate | cytosol | 2.2.1.1 | bin52_SPAdes_re-assembly_contigs.fa_assembly.RAST.CDS.263_mRNA and bin52_SPAdes_re-assembly_contigs.fa_assembly.RAST.CDS.263 | -
rxn00770_c0: ATP:D-ribose-5-phosphate diphosphotransferase | ATP + ribose-5-phosphate <=> AMP + H+ + PRPP | cytosol | 2.7.6.1 | bin52_SPAdes_re-assembly_contigs.fa_assembly.RAST.CDS.1081_mRNA and bin52_SPAdes_re-assembly_contigs.fa_assembly.RAST.CDS.1081 and bin52_SPAdes_re-assembly_contigs.fa_assembly.RAST.CDS.1082_mRNA and bin52_SPAdes_re-assembly_contigs.fa_assembly.RAST.CDS.1082 | -
rxn00778_c0: D-Ribose 1,5-phosphomutase | Ribose 1-phosphate <=> ribose-5-phosphate | cytosol | 5.4.2.2, 5.4.2.7 | bin52_SPAdes_re-assembly_contigs.fa_assembly.RAST.CDS.967 and bin52_SPAdes_re-assembly_contigs.fa_assembly.RAST.CDS.1333_mRNA and bin52_SPAdes_re-assembly_contigs.fa_assembly.RAST.CDS.1333 and bin52_SPAdes_re-assembly_contigs.fa_assembly.RAST.CDS.967_mRNA | -
rxn01986_c0: 2-Deoxy-D-ribose 1-phosphate 1,5-phosphomutase | deoxyribose-1-phosphate <=> deoxyribose-5-phosphate | cytosol | 5.4.2.7 | bin52_SPAdes_re-assembly_contigs.fa_assembly.RAST.CDS.967 and bin52_SPAdes_re-assembly_contigs.fa_assembly.RAST.CDS.1333_mRNA and bin52_SPAdes_re-assembly_contigs.fa_assembly.RAST.CDS.1333 and bin52_SPAdes_re-assembly_contigs.fa_assembly.RAST.CDS.967_mRNA | -
rxn01987_c0: Deoxyribokinase | ADP + H+ + deoxyribose-5-phosphate <=> ATP + Thyminose | cytosol | 2.7.1.15 | bin52_SPAdes_re-assembly_contigs.fa_assembly.RAST.CDS.1443 and bin52_SPAdes_re-assembly_contigs.fa_assembly.RAST.CDS.1443_mRNA | -

Genes: bin52_SPAdes_re-assembly_contigs.fa_assembly.RAST.CDS.1491, bin52_SPAdes_re-assembly_contigs.fa_assembly.RAST.CDS.1491_mRNA, bin52_SPAdes_re-assembly_contigs.fa_assembly.RAST.CDS.1443, bin52_SPAdes_re-assembly_contigs.fa_assembly.RAST.CDS.1443_mRNA, bin52_SPAdes_re-assembly_contigs.fa_assembly.RAST.CDS.790, bin52_SPAdes_re-assembly_contigs.fa_assembly.RAST.CDS.790_mRNA, bin52_SPAdes_re-assembly_contigs.fa_assembly.RAST.CDS.967, bin52_SPAdes_re-assembly_contigs.fa_assembly.RAST.CDS.1333_mRNA, bin52_SPAdes_re-assembly_contigs.fa_assembly.RAST.CDS.1333, bin52_SPAdes_re-assembly_contigs.fa_assembly.RAST.CDS.967_mRNA, bin52_SPAdes_re-assembly_contigs.fa_assembly.RAST.CDS.1081_mRNA, bin52_SPAdes_re-assembly_contigs.fa_assembly.RAST.CDS.1081, bin52_SPAdes_re-assembly_contigs.fa_assembly.RAST.CDS.1082_mRNA, bin52_SPAdes_re-assembly_contigs.fa_assembly.RAST.CDS.1082, bin52_SPAdes_re-assembly_contigs.fa_assembly.RAST.CDS.263_mRNA, bin52_SPAdes_re-assembly_contigs.fa_assembly.RAST.CDS.263